# Microbial metabolism in diverse environments - Sulfurimonas marina
KEGG pathway smax01120
Organism: Sulfurimonas marina (Prokaryotes > Bacteria > Campylobacterota > Sulfurimonas)
Genes are placed on KEGG's reference pathway by orthology. The organism may not use every step.
Only part of this genome's gene assignments is listed here.
Class: Pathway map

Reductive citrate cycle (Arnon-Buchanan cycle) (module M00173, complete in this genome)
(1) Acetyl-CoA <=> Pyruvate. 2 Reduced ferredoxin + Acetyl-CoA + CO2 + 2 H+ <=> 2 Oxidized ferredoxin + Pyruvate + CoA (R01196, EC 1.2.7.1, 1.2.7.11). Catalysed by pyruvate ferredoxin oxidoreductase alpha subunit: FJR03_10310; pyruvate ferredoxin oxidoreductase beta subunit: FJR03_10305; pyruvate ferredoxin oxidoreductase delta subunit: FJR03_10315; pyruvate ferredoxin oxidoreductase gamma subunit: FJR03_10320; 2-oxoglutarate/2-oxoacid ferredoxin oxidoreductase subunit alpha: FJR03_05925; 2-oxoglutarate/2-oxoacid ferredoxin oxidoreductase subunit beta: FJR03_05920; pyruvate-ferredoxin/flavodoxin oxidoreductase: nifJ (FJR03_05530). Alternatively: Pyruvate + CoA + Oxidized flavodoxin <=> Acetyl-CoA + CO2 + Reduced flavodoxin (R10866, EC 1.2.8.1). Catalysed by pyruvate-ferredoxin/flavodoxin oxidoreductase: nifJ; pyruvate synthase (flavodoxin) subunit A: FJR03_10310; pyruvate synthase (flavodoxin) subunit B: FJR03_10305; pyruvate synthase (flavodoxin) subunit C: FJR03_10320; pyruvate synthase (flavodoxin) subunit D: FJR03_10315.
(2) Pyruvate <=> Phosphoenolpyruvate. ATP + Pyruvate + H2O <=> AMP + Phosphoenolpyruvate + Orthophosphate (R00199, EC 2.7.9.2). Catalysed by pyruvate, water dikinase: ppsA (FJR03_05430).
(3) Phosphoenolpyruvate <=> Oxaloacetate. Reaction R00345.
- Alternative to steps 2-3: Pyruvate <=> Oxaloacetate. ATP + Pyruvate + HCO3- <=> ADP + Orthophosphate + Oxaloacetate (R00344, EC 6.4.1.1). Catalysed by pyruvate carboxylase subunit A: FJR03_01970; pyruvate carboxylase subunit B: FJR03_07290.
(4) Oxaloacetate <=> (S)-Malate. (S)-Malate + NAD+ <=> Oxaloacetate + NADH + H+ (R00342, EC 1.1.1.37). Catalysed by malate dehydrogenase: mdh (FJR03_05950).
(5) (S)-Malate <=> Fumarate. (S)-Malate <=> Fumarate + H2O (R01082, EC 4.2.1.2). Catalysed by fumarate hydratase, class II: fumC (FJR03_05945).
(6) Fumarate <=> Succinate. Quinone + Succinate <=> Hydroquinone + Fumarate (R02164, EC 1.3.5.1). Catalysed by succinate dehydrogenase flavoprotein subunit: sdhA (FJR03_05370); succinate dehydrogenase iron-sulfur subunit: sdhB (FJR03_05365); succinate dehydrogenase cytochrome b subunit: FJR03_05360. Alternatively: Succinate + NAD+ <=> Fumarate + NADH + H+ (R00402, EC 1.3.1.6). Catalysed by NADH-dependent fumarate reductase subunit A: FJR03_00200.
(7) Succinate <=> Succinyl-CoA. ATP + Succinate + CoA <=> ADP + Orthophosphate + Succinyl-CoA (R00405, EC 6.2.1.5). Catalysed by succinyl-CoA synthetase alpha subunit: sucD (FJR03_05935); succinyl-CoA synthetase beta subunit: sucC (FJR03_05940).
(8) Succinyl-CoA <=> 2-Oxoglutarate. 2 Reduced ferredoxin + Succinyl-CoA + CO2 + 2 H+ <=> 2 Oxidized ferredoxin + 2-Oxoglutarate + CoA (R01197, EC 1.2.7.11, 1.2.7.3). Catalysed by 2-oxoglutarate/2-oxoacid ferredoxin oxidoreductase subunit alpha: FJR03_05925; 2-oxoglutarate/2-oxoacid ferredoxin oxidoreductase subunit beta: FJR03_05920; 2-oxoglutarate ferredoxin oxidoreductase subunit delta: FJR03_05930; 2-oxoglutarate ferredoxin oxidoreductase subunit gamma: oorC (FJR03_05915).
(9) 2-Oxoglutarate <=> Isocitrate. Isocitrate + NADP+ <=> 2-Oxoglutarate + CO2 + NADPH + H+ (R00267, EC 1.1.1.42). Catalysed by isocitrate dehydrogenase: FJR03_05955.
(10) Isocitrate <=> cis-Aconitate. Isocitrate <=> cis-Aconitate + H2O (R01900, EC 4.2.1.3). Catalysed by aconitate hydratase 2 / 2-methylisocitrate dehydratase: acnB (FJR03_05985).
(11) cis-Aconitate <=> Citrate. Citrate <=> cis-Aconitate + H2O (R01325, EC 4.2.1.3). Catalysed by aconitate hydratase 2 / 2-methylisocitrate dehydratase: acnB.
(12) Citrate <=> (3S)-Citryl-CoA. Reaction R01322.
(13) (3S)-Citryl-CoA <=> Oxaloacetate + Acetyl-CoA. Reaction R00354.
- Alternative to steps 12-13: Citrate <=> Acetyl-CoA. ATP + Citrate + CoA <=> ADP + Orthophosphate + Acetyl-CoA + Oxaloacetate (R00352, EC 2.3.3.8). Catalysed by ATP-citrate lyase alpha-subunit: FJR03_03180; ATP-citrate lyase beta-subunit: FJR03_03175.

Pentose phosphate pathway, non-oxidative phase, fructose-6P => ribose-5P (module M00007, complete in this genome)
(1) D-Fructose 6-phosphate + D-Glyceraldehyde 3-phosphate <=> D-Erythrose 4-phosphate + D-Xylulose 5-phosphate (R01067, EC 2.2.1.1). Catalysed by transketolase: tkt (FJR03_01265).
(2) D-Erythrose 4-phosphate + D-Fructose 6-phosphate <=> Sedoheptulose 7-phosphate + D-Glyceraldehyde 3-phosphate. Sedoheptulose 7-phosphate + D-Glyceraldehyde 3-phosphate <=> D-Erythrose 4-phosphate + D-Fructose 6-phosphate (R08575, EC 2.2.1.2). Catalysed by transaldolase: FJR03_02410.
(3) Sedoheptulose 7-phosphate + D-Glyceraldehyde 3-phosphate <=> D-Ribose 5-phosphate + D-Xylulose 5-phosphate (R01641, EC 2.2.1.1). Catalysed by transketolase: tkt.
(4) D-Xylulose 5-phosphate <=> D-Ribulose 5-phosphate. D-Ribulose 5-phosphate <=> D-Xylulose 5-phosphate (R01529, EC 5.1.3.1). Catalysed by ribulose-phosphate 3-epimerase: rpe (FJR03_08610).
(5) D-Ribulose 5-phosphate <=> D-Ribose 5-phosphate. D-Ribose 5-phosphate <=> D-Ribulose 5-phosphate (R01056, EC 5.3.1.6). Catalysed by ribose 5-phosphate isomerase B: rpiB (FJR03_05495).

Phosphate acetyltransferase-acetate kinase pathway, acetyl-CoA => acetate (module M00579, complete in this genome)
(1) Acetyl-CoA <=> Acetyl phosphate. Acetyl-CoA + Orthophosphate <=> CoA + Acetyl phosphate (R00230, EC 2.3.1.8). Catalysed by phosphate acetyltransferase: FJR03_08260.
(2) Acetyl phosphate <=> Acetate. ATP + Acetate <=> ADP + Acetyl phosphate (R00315, EC 2.7.2.1). Catalysed by acetate kinase: FJR03_08255.

Reductive pentose phosphate cycle (Calvin cycle) (module M00165, partly present)
(1) CO2 + D-Ribulose 1,5-bisphosphate <=> 3-Phospho-D-glycerate. Reaction R00024.
(2) 3-Phospho-D-glycerate <=> 3-Phospho-D-glyceroyl phosphate. ATP + 3-Phospho-D-glycerate <=> ADP + 3-Phospho-D-glyceroyl phosphate (R01512, EC 2.7.2.3). Catalysed by phosphoglycerate kinase: FJR03_02080.
(3) 3-Phospho-D-glyceroyl phosphate <=> D-Glyceraldehyde 3-phosphate. D-Glyceraldehyde 3-phosphate + Orthophosphate + NAD+ <=> 3-Phospho-D-glyceroyl phosphate + NADH + H+ (R01061, EC 1.2.1.12). Catalysed by glyceraldehyde 3-phosphate dehydrogenase (phosphorylating): gap (FJR03_02075).
(4) D-Glyceraldehyde 3-phosphate <=> Glycerone phosphate (R01015, EC 5.3.1.1). Catalysed by triosephosphate isomerase (TIM): FJR03_02085.
(5) D-Glyceraldehyde 3-phosphate + Glycerone phosphate <=> D-Fructose 1,6-bisphosphate. D-Fructose 1,6-bisphosphate <=> Glycerone phosphate + D-Glyceraldehyde 3-phosphate (R01068, EC 4.1.2.13). Catalysed by fructose-bisphosphate aldolase, class II: fbaA (FJR03_02280).
(6) D-Fructose 1,6-bisphosphate <=> D-Fructose 6-phosphate. D-Fructose 1,6-bisphosphate + H2O <=> D-Fructose 6-phosphate + Orthophosphate (R00762, EC 3.1.3.11). Catalysed by fructose-1,6-bisphosphatase I: FJR03_05820.
(7) D-Fructose 6-phosphate + D-Glyceraldehyde 3-phosphate <=> D-Erythrose 4-phosphate + D-Xylulose 5-phosphate. Reaction R01067 (tkt), as in step 1 of module M00007.
(8) D-Erythrose 4-phosphate + Glycerone phosphate <=> Sedoheptulose 1,7-bisphosphate. Sedoheptulose 1,7-bisphosphate <=> Glycerone phosphate + D-Erythrose 4-phosphate (R01829, EC 4.1.2.13). Catalysed by fructose-bisphosphate aldolase, class II: fbaA.
(9) From the product of step 7: D-Erythrose 4-phosphate + D-Fructose 6-phosphate <=> Sedoheptulose 7-phosphate + D-Glyceraldehyde 3-phosphate. Reaction R08575 (FJR03_02410), as in step 2 of module M00007.
(10) From the product of step 8: Sedoheptulose 1,7-bisphosphate <=> Sedoheptulose 7-phosphate. Reaction R01845.
(11) Sedoheptulose 7-phosphate + D-Glyceraldehyde 3-phosphate <=> D-Ribose 5-phosphate + D-Xylulose 5-phosphate. Reaction R01641 (tkt), as in step 3 of module M00007.
(12) D-Ribose 5-phosphate <=> D-Ribulose 5-phosphate. Reaction R01056 (rpiB), as in step 5 of module M00007.
(13) From the product of step 11: D-Xylulose 5-phosphate <=> D-Ribulose 5-phosphate. Reaction R01529 (rpe), as in step 4 of module M00007.
(14) D-Ribulose 5-phosphate <=> D-Ribulose 1,5-bisphosphate. Reaction R01523.

Pentose phosphate pathway (Pentose phosphate cycle) (module M00004, partly present)
(1) beta-D-Glucose 6-phosphate <=> D-Glucono-1,5-lactone 6-phosphate. Reaction R02736 or R10907.
(2) D-Glucono-1,5-lactone 6-phosphate <=> 6-Phospho-D-gluconate. Reaction R02035.
(3) 6-Phospho-D-gluconate <=> D-Ribulose 5-phosphate. Reaction R01528 or R10221.
(4) D-Ribulose 5-phosphate <=> D-Xylulose 5-phosphate. Reaction R01529 (rpe), as in step 4 of module M00007.
(5) From the product of step 3: D-Ribulose 5-phosphate <=> D-Ribose 5-phosphate. Reaction R01056 (rpiB), as in step 5 of module M00007.
(6) D-Ribose 5-phosphate + D-Xylulose 5-phosphate <=> Sedoheptulose 7-phosphate + D-Glyceraldehyde 3-phosphate. Reaction R01641 (tkt), as in step 3 of module M00007.
(7) Sedoheptulose 7-phosphate + D-Glyceraldehyde 3-phosphate <=> D-Erythrose 4-phosphate + D-Fructose 6-phosphate. Reaction R08575 (FJR03_02410), as in step 2 of module M00007.
(8) D-Erythrose 4-phosphate + D-Xylulose 5-phosphate <=> D-Fructose 6-phosphate + D-Glyceraldehyde 3-phosphate. Reaction R01067 (tkt), as in step 1 of module M00007.
(9) D-Fructose 6-phosphate <=> alpha-D-Glucose 6-phosphate. alpha-D-Glucose 6-phosphate <=> D-Fructose 6-phosphate (R13199, EC 5.3.1.9). Catalysed by glucose-6-phosphate isomerase: FJR03_03625.
(10) alpha-D-Glucose 6-phosphate <=> beta-D-Glucose 6-phosphate (R02739, EC 5.3.1.9). Catalysed by glucose-6-phosphate isomerase: FJR03_03625.

Further reactions
- Acetyl-CoA <=> Malonyl-CoA. ATP + Acetyl-CoA + HCO3- <=> ADP + Orthophosphate + Malonyl-CoA (R00742, EC 6.4.1.2). Catalysed by acetyl-CoA carboxylase carboxyl transferase subunit alpha: accA (FJR03_08625); acetyl-CoA carboxylase carboxyl transferase subunit beta: FJR03_06575.
- Isocitrate <=> Oxalosuccinate. Isocitrate + NADP+ <=> Oxalosuccinate + NADPH + H+ (R01899, EC 1.1.1.42). Catalysed by isocitrate dehydrogenase: FJR03_05955.
- Oxalosuccinate <=> 2-Oxoglutarate. Oxalosuccinate <=> 2-Oxoglutarate + CO2 (R00268, EC 1.1.1.42). Catalysed by isocitrate dehydrogenase: FJR03_05955.
- 2-Oxoglutarate <=> L-Glutamate. L-Glutamate + NADP+ + H2O <=> 2-Oxoglutarate + Ammonia + NADPH + H+ (R00248, EC 1.4.1.13, 1.4.1.4). Catalysed by glutamate dehydrogenase (NADP+): FJR03_03510; glutamate synthase (NADPH) large chain: gltB (FJR03_06585); glutamate synthase (NADPH) small chain: FJR03_06580.
- Glycine <=> L-Serine. 5,10-Methylenetetrahydrofolate + Glycine + H2O <=> Tetrahydrofolate + L-Serine (R00945, EC 2.1.2.1). Catalysed by glycine hydroxymethyltransferase: FJR03_07380.
- 2-Phospho-D-glycerate <=> Phosphoenolpyruvate. 2-Phospho-D-glycerate <=> Phosphoenolpyruvate + H2O (R00658, EC 4.2.1.11). Catalysed by enolase 1/2/3: eno (FJR03_00540).
- Acetate <=> Acetyl-CoA. ATP + Acetate + CoA <=> AMP + Diphosphate + Acetyl-CoA (R00235, EC 6.2.1.1). Catalysed by acetyl-CoA synthetase: acs (FJR03_03735), acsA (FJR03_06075).
- CO2 <=> Formate. Formate + NADP+ <=> CO2 + NADPH + H+ (R00134, EC 1.17.1.10). Catalysed by formate dehydrogenase (NADP+) beta subunit: FJR03_09560.
- 10-Formyltetrahydrofolate <=> 5,10-Methenyltetrahydrofolate. 5,10-Methenyltetrahydrofolate + H2O <=> 10-Formyltetrahydrofolate + H+ (R01655, EC 3.5.4.9). Catalysed by methylenetetrahydrofolate dehydrogenase (NADP+) / methenyltetrahydrofolate cyclohydrolase: folD (FJR03_05510).
- 5,10-Methenyltetrahydrofolate <=> 5,10-Methylenetetrahydrofolate. 5,10-Methylenetetrahydrofolate + NADP+ <=> 5,10-Methenyltetrahydrofolate + NADPH (R01220, EC 1.5.1.5). Catalysed by methylenetetrahydrofolate dehydrogenase (NADP+) / methenyltetrahydrofolate cyclohydrolase: folD.
- (2R)-3-Sulfolactate <=> 3-Sulfopyruvate. (2R)-3-Sulfolactate + NAD+ <=> 3-Sulfopyruvate + NADH + H+ (R07136, EC 1.1.1.37). Catalysed by malate dehydrogenase: mdh.
- L-Aspartate <=> 4-Phospho-L-aspartate. ATP + L-Aspartate <=> ADP + 4-Phospho-L-aspartate (R00480, EC 2.7.2.4). Catalysed by aspartate kinase: FJR03_02215.
- 4-Phospho-L-aspartate <=> L-Aspartate 4-semialdehyde. L-Aspartate 4-semialdehyde + Orthophosphate + NADP+ <=> 4-Phospho-L-aspartate + NADPH + H+ (R02291, EC 1.2.1.11). Catalysed by aspartate-semialdehyde dehydrogenase: FJR03_08040.
- D-Fructose 6-phosphate <=> D-Fructose 1,6-bisphosphate. ATP + D-Fructose 6-phosphate <=> ADP + D-Fructose 1,6-bisphosphate (R00756, EC 2.7.1.11). Catalysed by 6-phosphofructokinase 1: FJR03_02700.
- Oxaloacetate <=> Phosphoenolpyruvate. ATP + Oxaloacetate <=> ADP + Phosphoenolpyruvate + CO2 (R00341, EC 4.1.1.49). Catalysed by phosphoenolpyruvate carboxykinase (ATP): pckA (FJR03_08890).
- (S)-Malate <=> Pyruvate + CO2. (S)-Malate + NADP+ <=> Pyruvate + CO2 + NADPH + H+ (R00216, EC 1.1.1.40). Catalysed by malate dehydrogenase (oxaloacetate-decarboxylating)(NADP+): FJR03_00765.
- Sulfate <=> Adenylyl sulfate. ATP + Sulfate <=> Diphosphate + Adenylyl sulfate (R00529, EC 2.7.7.4). Catalysed by sulfate adenylyltransferase: FJR03_03545.
- Thiosulfate <=> Sulfate. Thiosulfate + 5 H2O + 8 Ferricytochrome c <=> 2 Sulfate + 8 Ferrocytochrome c + 10 H+ (R10151). Catalysed by L-cysteine S-thiosulfotransferase: soxA (FJR03_09940); S-sulfosulfanyl-L-cysteine sulfohydrolase: soxB (FJR03_09945); sulfane dehydrogenase subunit SoxC: soxC (FJR03_11020); sulfur-oxidizing protein SoxY: soxY (FJR03_09930); sulfur-oxidizing protein SoxZ: soxZ (FJR03_01610), soxZ (FJR03_09935), soxZ (FJR03_11035).
- (Z)-But-2-ene-1,2,3-tricarboxylate <=> (2S,3R)-3-Hydroxybutane-1,2,3-tricarboxylate. (2S,3R)-3-Hydroxybutane-1,2,3-tricarboxylate <=> (Z)-But-2-ene-1,2,3-tricarboxylate + H2O (R04425, EC 4.2.1.99). Catalysed by aconitate hydratase 2 / 2-methylisocitrate dehydratase: acnB.
- Nitric oxide <=> Nitrous oxide. 2 Nitric oxide + 2 Ferrocytochrome c + 2 H+ <=> Nitrous oxide + 2 Ferricytochrome c + H2O (R00294, EC 1.7.2.5). Catalysed by nitric oxide reductase subunit B: FJR03_06865.
- Acetylene <=> Ethylene. Acetylene + Reduced ferredoxin + 2 H+ + ATP + H2O <=> Ethylene + Oxidized ferredoxin + ADP + Orthophosphate (R05496, EC 1.18.6.1). Catalysed by nitrogenase molybdenum-iron protein alpha chain: nifD (FJR03_02835); nitrogenase iron protein NifH: nifH (FJR03_02825); nitrogenase molybdenum-iron protein beta chain: nifK (FJR03_02840).
- Glycolate <=> Glyoxylate. Glycolate + Oxygen <=> Glyoxylate + Hydrogen peroxide (R00475, EC 1.1.3.15). Catalysed by glycolate dehydrogenase FAD-linked subunit: FJR03_01490; glycolate dehydrogenase iron-sulfur subunit: FJR03_03410.
- Glycolate <=> Glyoxylate. Glycolate + Acceptor <=> Glyoxylate + Reduced acceptor (R00476, EC 1.1.99.14). Catalysed by glycolate dehydrogenase FAD-linked subunit: FJR03_01490; glycolate dehydrogenase iron-sulfur subunit: FJR03_03410.
- Pyruvate <=> Acetyl-CoA. Pyruvate + CoA + NAD+ <=> Acetyl-CoA + CO2 + NADH + H+ (R00209, EC 1.2.1.104). Catalysed by pyruvate dehydrogenase E1 component subunit alpha: pdhA (FJR03_06070); pyruvate dehydrogenase E1 component subunit beta: FJR03_06065.
- L-Glutamate <=> L-Glutamine. 2 L-Glutamate + NADP+ <=> L-Glutamine + 2-Oxoglutarate + NADPH + H+ (R00114, EC 1.4.1.13). Catalysed by glutamate synthase (NADPH) large chain: gltB; glutamate synthase (NADPH) small chain: FJR03_06580.
- L-Glutamate <=> L-Glutamyl-tRNA(Glu). tRNA(Glu) + L-Glutamate + ATP <=> L-Glutamyl-tRNA(Glu) + Diphosphate + AMP (R05578, EC 6.1.1.17). Catalysed by glutamyl-tRNA synthetase: FJR03_10825.
- L-Glutamyl-tRNA(Glu) <=> (S)-4-Amino-5-oxopentanoate. L-Glutamyl-tRNA(Glu) + NADPH + H+ <=> (S)-4-Amino-5-oxopentanoate + tRNA(Glu) + NADP+ (R04109, EC 1.2.1.70). Catalysed by glutamyl-tRNA reductase: FJR03_04015.
- (S)-4-Amino-5-oxopentanoate <=> 5-Aminolevulinate. 5-Aminolevulinate <=> (S)-4-Amino-5-oxopentanoate (R02272, EC 5.4.3.8). Catalysed by glutamate-1-semialdehyde 2,1-aminomutase: hemL (FJR03_05545).
- 5-Aminolevulinate <=> Porphobilinogen. 2 5-Aminolevulinate <=> Porphobilinogen + 2 H2O (R00036, EC 4.2.1.24). Catalysed by porphobilinogen synthase: hemB (FJR03_01575).
- Porphobilinogen <=> Hydroxymethylbilane. 4 Porphobilinogen + H2O <=> Hydroxymethylbilane + 4 Ammonia (R00084, EC 2.5.1.61). Catalysed by hydroxymethylbilane synthase: hemC (FJR03_04035).
- 3-Phospho-D-glycerate <=> 3-Phosphonooxypyruvate. 3-Phospho-D-glycerate + NAD+ <=> 3-Phosphonooxypyruvate + NADH + H+ (R01513, EC 1.1.1.95). Catalysed by D-3-phosphoglycerate dehydrogenase / 2-oxoglutarate reductase: FJR03_04700.
- D-Ribose 5-phosphate <=> 5-Phospho-alpha-D-ribose 1-diphosphate. ATP + D-Ribose 5-phosphate <=> AMP + 5-Phospho-alpha-D-ribose 1-diphosphate (R01049, EC 2.7.6.1). Catalysed by ribose-phosphate pyrophosphokinase: FJR03_02640.
- Glutaconyl-1-CoA <=> Crotonoyl-CoA. Glutaconyl-1-CoA <=> Crotonoyl-CoA + CO2 (R03028, EC 1.3.8.6, 7.2.4.5). Catalysed by carboxybiotin decarboxylase: FJR03_07285.
- L-Serine <=> O-Acetyl-L-serine. L-Serine + Acetyl-CoA <=> O-Acetyl-L-serine + CoA (R00586, EC 2.3.1.30). Catalysed by serine O-acetyltransferase: cysE (FJR03_06125).
- Hydrogen sulfide + O-Acetyl-L-serine <=> Acetate + L-Cysteine. O-Acetyl-L-serine + Hydrogen sulfide <=> L-Cysteine + Acetate (R00897, EC 2.5.1.47). Catalysed by cysteine synthase: cysK (FJR03_09245).
- L-Serine <=> 5,10-Methylenetetrahydromethanopterin. L-Serine + 5,6,7,8-Tetrahydromethanopterin <=> 5,10-Methylenetetrahydromethanopterin + Glycine + H2O (R09099, EC 2.1.2.1). Catalysed by glycine hydroxymethyltransferase: FJR03_07380.
- 2-Phospho-D-glycerate <=> 3-Phospho-D-glycerate (R01518, EC 5.4.2.12). Catalysed by 2,3-bisphosphoglycerate-independent phosphoglycerate mutase: FJR03_08645.
- alpha-D-Glucose 6-phosphate <=> beta-D-Fructose 6-phosphate (R02740, EC 5.3.1.9). Catalysed by glucose-6-phosphate isomerase: FJR03_03625.
- 4-Hydroxybenzoate <=> Phenol. 4-Hydroxybenzoate <=> Phenol + CO2 (R01238, EC 4.1.1.61). Catalysed by flavin prenyltransferase: FJR03_06100.
- Formate <=> CO2. Formate + NAD+ <=> H+ + CO2 + NADH (R00519, EC 1.17.1.9). Catalysed by formate dehydrogenase major subunit: FJR03_09905.
- L-Aspartate 4-semialdehyde <=> (2S,4S)-4-Hydroxy-2,3,4,5-tetrahydrodipicolinate. L-Aspartate 4-semialdehyde + Pyruvate <=> (2S,4S)-4-Hydroxy-2,3,4,5-tetrahydrodipicolinate + H2O (R10147, EC 4.3.3.7). Catalysed by 4-hydroxy-tetrahydrodipicolinate synthase: FJR03_07065.
- Ammonia <=> L-Glutamine. ATP + L-Glutamate + Ammonia <=> ADP + Orthophosphate + L-Glutamine (R00253, EC 6.3.1.2). Catalysed by glutamine synthetase: glnA (FJR03_09790).
- 3'-Phosphoadenylyl sulfate <=> Adenylyl sulfate. 3'-Phosphoadenylyl sulfate + H2O <=> Adenylyl sulfate + Orthophosphate (R00508, EC 3.1.3.7). Catalysed by 3'(2'), 5'-bisphosphate nucleotidase: cysQ (FJR03_07250).
- Sulfite <=> Sulfate. Sulfite + H2O + 2 Ferricytochrome c <=> Sulfate + 2 Ferrocytochrome c + 2 H+ (R00528, EC 1.8.2.1). Catalysed by sulfite dehydrogenase (cytochrome) subunit A: FJR03_06975.
- Hydrogen sulfide <=> Polysulfide. n Hydrogen sulfide + n Quinone <=> Polysulfide + n Hydroquinone (R10152, EC 1.8.5.4). Catalysed by sulfide:quinone oxidoreductase: FJR03_00570, FJR03_03450.
- Nitrogen <=> Ammonia. 16 ATP + Nitrogen + 8 Reduced ferredoxin + 8 H+ + 16 H2O <=> 16 Orthophosphate + 16 ADP + 8 Oxidized ferredoxin + 2 Ammonia + Hydrogen (R05185, EC 1.18.6.1). Catalysed by nitrogenase molybdenum-iron protein alpha chain: nifD; nitrogenase iron protein NifH: nifH; nitrogenase molybdenum-iron protein beta chain: nifK.
- D-Glucose 1-phosphate <=> UDP-glucose. UTP + D-Glucose 1-phosphate <=> Diphosphate + UDP-glucose (R00289, EC 2.7.7.9). Catalysed by UTP--glucose-1-phosphate uridylyltransferase: galU (FJR03_03620).
- O-Phospho-L-serine <=> L-Serine. O-Phospho-L-serine + H2O <=> L-Serine + Orthophosphate (R00582, EC 3.1.3.3). Catalysed by phosphoserine phosphatase: serB (FJR03_08965).
- Ethanol <=> Acetaldehyde. Ethanol + NADP+ <=> Acetaldehyde + NADPH + H+ (R00746, EC 1.1.1.2). Catalysed by alcohol dehydrogenase (NADP+): FJR03_06370.
- D-Fructose 1-phosphate <=> Glycerone phosphate. D-Fructose 1-phosphate <=> Glycerone phosphate + D-Glyceraldehyde (R02568, EC 4.1.2.13). Catalysed by fructose-bisphosphate aldolase, class II: fbaA.
- D-Glucose 1-phosphate <=> alpha-D-Glucose 6-phosphate (R00959, EC 5.4.2.2). Catalysed by phosphomannomutase / phosphoglucomutase: FJR03_08170.
- L-Homoserine <=> O-Phospho-L-homoserine. ATP + L-Homoserine <=> ADP + O-Phospho-L-homoserine (R01771, EC 2.7.1.39). Catalysed by homoserine kinase: FJR03_07850.
- O-Phospho-L-homoserine <=> L-Threonine. O-Phospho-L-homoserine + H2O <=> L-Threonine + Orthophosphate (R01466, EC 4.2.3.1). Catalysed by threonine synthase: FJR03_04500.
- L-Homoserine <=> L-Aspartate 4-semialdehyde. L-Homoserine + NAD+ <=> L-Aspartate 4-semialdehyde + NADH + H+ (R01773, EC 1.1.1.3). Catalysed by homoserine dehydrogenase: FJR03_09990.
- L-Homoserine <=> L-Aspartate 4-semialdehyde. L-Homoserine + NADP+ <=> L-Aspartate 4-semialdehyde + NADPH + H+ (R01775, EC 1.1.1.3). Catalysed by homoserine dehydrogenase: FJR03_09990.
- L-Homoserine <=> O-Succinyl-L-homoserine. Succinyl-CoA + L-Homoserine <=> CoA + O-Succinyl-L-homoserine (R01777, EC 2.3.1.46). Catalysed by homoserine O-acetyltransferase/O-succinyltransferase: FJR03_03795.
- N-Succinyl-LL-2,6-diaminoheptanedioate <=> LL-2,6-Diaminoheptanedioate. N-Succinyl-LL-2,6-diaminoheptanedioate + H2O <=> Succinate + LL-2,6-Diaminoheptanedioate (R02734, EC 3.5.1.18). Catalysed by succinyl-diaminopimelate desuccinylase: dapE (FJR03_04145).
- LL-2,6-Diaminoheptanedioate <=> meso-2,6-Diaminoheptanedioate (R02735, EC 5.1.1.7). Catalysed by diaminopimelate epimerase: FJR03_11175.
- meso-2,6-Diaminoheptanedioate <=> L-Lysine. meso-2,6-Diaminoheptanedioate <=> L-Lysine + CO2 (R00451, EC 4.1.1.20). Catalysed by diaminopimelate decarboxylase: lysA (FJR03_02435).
- L-Fuculose 1-phosphate <=> (S)-Lactaldehyde + Glycerone phosphate. L-Fuculose 1-phosphate <=> Glycerone phosphate + (S)-Lactaldehyde (R02262, EC 4.1.2.17). Catalysed by L-fuculose-phosphate aldolase: FJR03_07425.
- D-Allose 6-phosphate <=> D-Allulose 6-phosphate (R09030, EC 5.3.1.6). Catalysed by ribose 5-phosphate isomerase B: rpiB.
- 2,3,4,5-Tetrahydrodipicolinate <=> (2S,4S)-4-Hydroxy-2,3,4,5-tetrahydrodipicolinate. 2,3,4,5-Tetrahydrodipicolinate + NAD+ + H2O <=> (2S,4S)-4-Hydroxy-2,3,4,5-tetrahydrodipicolinate + NADH + H+ (R04198, EC 1.17.1.8). Catalysed by 4-hydroxy-tetrahydrodipicolinate reductase: FJR03_09505.
- 2,3,4,5-Tetrahydrodipicolinate <=> (2S,4S)-4-Hydroxy-2,3,4,5-tetrahydrodipicolinate. 2,3,4,5-Tetrahydrodipicolinate + NADP+ + H2O <=> (2S,4S)-4-Hydroxy-2,3,4,5-tetrahydrodipicolinate + NADPH + H+ (R04199, EC 1.17.1.8). Catalysed by 4-hydroxy-tetrahydrodipicolinate reductase: FJR03_09505.
- 2,3,4,5-Tetrahydrodipicolinate <=> N-Succinyl-2-L-amino-6-oxoheptanedioate. Succinyl-CoA + 2,3,4,5-Tetrahydrodipicolinate + H2O <=> CoA + N-Succinyl-2-L-amino-6-oxoheptanedioate (R04365, EC 2.3.1.117). Catalysed by 2,3,4,5-tetrahydropyridine-2,6-dicarboxylate N-succinyltransferase: FJR03_05630.
- N-Succinyl-LL-2,6-diaminoheptanedioate <=> N-Succinyl-2-L-amino-6-oxoheptanedioate. N-Succinyl-LL-2,6-diaminoheptanedioate + 2-Oxoglutarate <=> N-Succinyl-2-L-amino-6-oxoheptanedioate + L-Glutamate (R04475, EC 2.6.1.17). Catalysed by acetylornithine/N-succinyldiaminopimelate aminotransferase: FJR03_07265.
- Phenylacetonitrile <=> Phenylacetic acid. Phenylacetonitrile + 2 H2O <=> Phenylacetic acid + Ammonia (R07855, EC 3.5.5.1). Catalysed by nitrilase: FJR03_03785.
- Benzonitrile <=> Benzoate. Benzonitrile + 2 H2O <=> Benzoate + Ammonia (R05591, EC 3.5.5.1). Catalysed by nitrilase: FJR03_03785.
- 2,4-Diamino-6-nitrotoluene <=> 2,4-Diamino-6-hydroxylaminotoluene (R08034, EC 1.2.7.1). Catalysed by pyruvate ferredoxin oxidoreductase alpha subunit: FJR03_10310; pyruvate ferredoxin oxidoreductase beta subunit: FJR03_10305; pyruvate ferredoxin oxidoreductase delta subunit: FJR03_10315; pyruvate ferredoxin oxidoreductase gamma subunit: FJR03_10320.

Modules complete in this genome
- Pentose phosphate pathway, non-oxidative phase, fructose-6P => ribose-5P (M00007)
- Reductive citrate cycle (Arnon-Buchanan cycle) (M00173)
- Phosphate acetyltransferase-acetate kinase pathway, acetyl-CoA => acetate (M00579)
- Nitrogen fixation, nitrogen => ammonia (M00175)

Related pathways
- Glycolysis / Gluconeogenesis; Citrate cycle (TCA cycle); Pentose phosphate pathway; Fructose and mannose metabolism; Purine metabolism; Glycine, serine and threonine metabolism; Lysine biosynthesis; Tyrosine metabolism; Phenylalanine metabolism; Pyruvate metabolism; Aminobenzoate degradation; Glyoxylate and dicarboxylate metabolism; Methane metabolism; Carbon fixation by Calvin cycle; Other carbon fixation pathways; Vitamin B6 metabolism; Nicotinate and nicotinamide metabolism; Nitrogen metabolism; Sulfur metabolism
